# Metabolic pathways - Klebsiella pneumoniae subsp. pneumoniae KPNIH31 (part 7 of 12)
KEGG pathway kpy01100
Organism: Klebsiella pneumoniae subsp. pneumoniae KPNIH31 (Prokaryotes > Bacteria > Enterobacteria > Klebsiella)
Derived from the reference map by orthology, which does not show that the pathway is active here.

C1-unit interconversion, prokaryotes (module M00140, partly present):
Step 1: Tetrahydrofolate <=> 5,10-Methylenetetrahydrofolate. 5,10-Methylenetetrahydrofolate + Glycine + H2O <=> Tetrahydrofolate + L-Serine (R00945, EC 2.1.2.1). Catalysed by glycine hydroxymethyltransferase: KPNIH31_19140.
Step 2: 5,10-Methylenetetrahydrofolate <=> 5,10-Methenyltetrahydrofolate. 5,10-Methylenetetrahydrofolate + NADP+ <=> 5,10-Methenyltetrahydrofolate + NADPH (R01220, EC 1.5.1.5). Catalysed by methylenetetrahydrofolate dehydrogenase (NADP+) / methenyltetrahydrofolate cyclohydrolase: KPNIH31_06575.
Step 3: 5,10-Methenyltetrahydrofolate <=> 10-Formyltetrahydrofolate. 5,10-Methenyltetrahydrofolate + H2O <=> 10-Formyltetrahydrofolate + H+ (R01655, EC 3.5.4.9). Catalysed by methylenetetrahydrofolate dehydrogenase (NADP+) / methenyltetrahydrofolate cyclohydrolase: KPNIH31_06575.
Step 4: 10-Formyltetrahydrofolate <=> Tetrahydrofolate. Reaction R00943. No gene is listed for this step.

Isoleucine biosynthesis, pyruvate => 2-oxobutanoate (module M00535, partly present):
Step 1: Pyruvate <=> (R)-2-Methylmalate. Reaction R07399. No gene is listed for this step.
Step 2: (R)-2-Methylmalate <=> 2-Methylmaleate. (R)-2-Methylmalate <=> 2-Methylmaleate + H2O (R03896, EC 4.2.1.35). Catalysed by 3-isopropylmalate/(R)-2-methylmalate dehydratase large subunit: KPNIH31_03805; 3-isopropylmalate/(R)-2-methylmalate dehydratase small subunit: leuD.
Step 3: 2-Methylmaleate <=> D-erythro-3-Methylmalate. 2-Methylmaleate + H2O <=> D-erythro-3-Methylmalate (R03898, EC 4.2.1.35). Catalysed by 3-isopropylmalate/(R)-2-methylmalate dehydratase large subunit: KPNIH31_03805; 3-isopropylmalate/(R)-2-methylmalate dehydratase small subunit: leuD.
Step 4: D-erythro-3-Methylmalate <=> 2-Oxobutanoate. 2-Oxobutanoate + CO2 + NADH + H+ <=> D-erythro-3-Methylmalate + NAD+ (R00994, EC 1.1.1.85). Catalysed by 3-isopropylmalate dehydrogenase: KPNIH31_03800.

Guanine ribonucleotide degradation, GMP => Urate (module M00959, partly present):
Step 1: GMP <=> Guanosine. GMP + H2O <=> Guanosine + Orthophosphate (R01227, EC 3.1.3.5, 3.1.3.-). Catalysed by 5'-nucleotidase: KPNIH31_07745; 5'/3'-nucleotidase: surE; 5'-nucleotidase / UDP-sugar diphosphatase: ushA; GMP/IMP 5'-nucleotidase: KPNIH31_23870.
Step 2: Guanosine <=> Guanine. Guanosine + Orthophosphate <=> Guanine + alpha-D-Ribose 1-phosphate (R02147, EC 2.4.2.1). Catalysed by purine-nucleoside phosphorylase: deoD; purine-nucleoside/S-methyl-5'-thioadenosine phosphorylase / adenosine deaminase: KPNIH31_14625, KPNIH31_19355; purine/pyrimidine-nucleoside phosphorylase: KPNIH31_05760.
Step 3: Guanine <=> Xanthine. Guanine + H2O <=> Xanthine + Ammonia (R01676, EC 3.5.4.3). Catalysed by guanine deaminase: KPNIH31_13110, KPNIH31_18400.
Step 4: Xanthine <=> Urate. Reaction R02103 or R02107. No gene is listed for this step.

Toluene degradation, toluene => benzoate (module M00538, partly present):
Step 1: Toluene <=> Benzyl alcohol. Reaction R02550. No gene is listed for this step.
Step 2: Benzyl alcohol <=> Benzaldehyde. Benzyl alcohol + NAD+ <=> Benzaldehyde + NADH + H+ (R01763, EC 1.1.1.90). Catalysed by aryl-alcohol dehydrogenase: KPNIH31_13930.
Step 3: Benzaldehyde <=> Benzoate. Benzaldehyde + NAD+ + H2O <=> Benzoate + NADH + H+ (R01419, EC 1.2.1.28). Catalysed by benzaldehyde dehydrogenase (NAD): KPNIH31_13785.

GDP-DDmanHep biosynthesis, sedoheptulose-7P => GDP-DDmanHep (module M01028, partly present):
Step 1: Sedoheptulose 7-phosphate <=> D-glycero-alpha-D-manno-Heptose 7-phosphate (R09769, EC 5.3.1.28). Catalysed by D-sedoheptulose 7-phosphate isomerase: gmhA.
Step 2: D-glycero-alpha-D-manno-Heptose 7-phosphate <=> D-glycero-alpha-D-manno-Heptose 1,7-bisphosphate. Reaction R09770. No gene is listed for this step.
Step 3: D-glycero-alpha-D-manno-Heptose 1,7-bisphosphate <=> D-glycero-alpha-D-manno-Heptose 1-phosphate. D-glycero-alpha-D-manno-Heptose 1,7-bisphosphate + H2O <=> D-glycero-alpha-D-manno-Heptose 1-phosphate + Orthophosphate (R09771, EC 3.1.3.83). Catalysed by D-glycero-D-manno-heptose 1,7-bisphosphate phosphatase: KPNIH31_03080.
Step 4: D-glycero-alpha-D-manno-Heptose 1-phosphate <=> GDP-D-glycero-alpha-D-manno-heptose. Reaction R09772. No gene is listed for this step.

Further reactions:
  3-Hydroxypropionyl-CoA <=> Propenoyl-CoA. 3-Hydroxypropionyl-CoA <=> Propenoyl-CoA + H2O (R03045, EC 4.2.1.17). Catalysed by enoyl-CoA hydratase: KPNIH31_11425; 3-hydroxyacyl-CoA dehydrogenase / enoyl-CoA hydratase / 3-hydroxybutyryl-CoA epimerase: fadJ; 3-hydroxyacyl-CoA dehydrogenase / enoyl-CoA hydratase / 3-hydroxybutyryl-CoA epimerase / enoyl-CoA isomerase: fadB.
  Propenoyl-CoA <=> Propanoyl-CoA. Propanoyl-CoA + NADP+ <=> Propenoyl-CoA + NADPH + H+ (R00919, EC 1.3.1.-). Catalysed by acrylyl-CoA reductase (NADPH): KPNIH31_16645.
  2-Hydroxymuconate <=> gamma-Oxalocrotonate (R03966, EC 5.3.2.6). Catalysed by 4-oxalocrotonate tautomerase: KPNIH31_13650.
  2-Hydroxy-5-methyl-cis,cis-muconate <=> 2-Oxo-5-methyl-cis-muconate (R05389, EC 5.3.2.6). Catalysed by 4-oxalocrotonate tautomerase: KPNIH31_13650.
  Propanal <=> Propanoyl-CoA. Propanal + NAD+ + CoA <=> Propanoyl-CoA + NADH + H+ (R09097, EC 1.2.1.87). Catalysed by propionaldehyde dehydrogenase: KPNIH31_20790.
  3-Oxo-OPC8-CoA <=> OPC6-CoA. OPC6-CoA + Acetyl-CoA <=> CoA + 3-Oxo-OPC8-CoA (R07891, EC 2.3.1.16). Catalysed by acetyl-CoA acyltransferase: fadA, fadI.
  3-Oxo-OPC6-CoA <=> OPC4-CoA. OPC4-CoA + Acetyl-CoA <=> CoA + 3-Oxo-OPC6-CoA (R07895, EC 2.3.1.16). Catalysed by acetyl-CoA acyltransferase: fadA, fadI.
  3-Oxo-OPC4-CoA <=> (+)-7-Isojasmonic acid CoA. (+)-7-Isojasmonic acid CoA + Acetyl-CoA <=> CoA + 3-Oxo-OPC4-CoA (R07899, EC 2.3.1.16). Catalysed by acetyl-CoA acyltransferase: fadA, fadI.
  2-Oxoglutarate <=> L-Glutamate. L-Glutamate + NADP+ + H2O <=> 2-Oxoglutarate + Ammonia + NADPH + H+ (R00248, EC 1.4.1.13, 1.4.1.3, 1.4.1.4). Catalysed by glutamate dehydrogenase (NAD(P)+): KPNIH31_11515; glutamate dehydrogenase (NADP+): KPNIH31_10380; glutamate synthase (NADPH) large chain: gltB (KPNIH31_23110); glutamate synthase (NADPH) small chain: KPNIH31_23115.
  trans-Anhydromevalonate 5-phosphate <=> Isopentenyl phosphate. trans-Anhydromevalonate 5-phosphate <=> Isopentenyl phosphate + CO2 (R12895, EC 4.1.1.126). Catalysed by flavin prenyltransferase: KPNIH31_17970, KPNIH31_20190.
  Hydroxypyruvate <=> D-Glycerate. D-Glycerate + NAD+ <=> Hydroxypyruvate + NADH + H+ (R01388, EC 1.1.1.81). Catalysed by glyoxylate/hydroxypyruvate/2-ketogluconate reductase: KPNIH31_24635; glyoxylate/hydroxypyruvate reductase: ghrA (KPNIH31_09560), KPNIH31_19570.
  D-Glycerate <=> 2-Phospho-D-glycerate. D-Glycerate + ATP <=> 2-Phospho-D-glycerate + ADP (R08572, EC 2.7.1.165). Catalysed by glycerate 2-kinase: KPNIH31_12635, KPNIH31_20405, KPNIH31_22715.
  2-Phosphoglycolate <=> Glycolate. 2-Phosphoglycolate + H2O <=> Glycolate + Orthophosphate (R01334, EC 3.1.3.18). Catalysed by phosphoglycolate phosphatase: KPNIH31_23800.
  Glyoxylate + L-Glutamate <=> 2-Oxoglutarate + Glycine. Glycine + 2-Oxoglutarate <=> Glyoxylate + L-Glutamate (R00372, EC 2.6.1.-). Catalysed by 2-aminoadipate transaminase: KPNIH31_21795.
  Glyoxylate <=> Glycine. L-Alanine + Glyoxylate <=> Pyruvate + Glycine (R00369, EC 2.6.1.-). Catalysed by 2-aminoadipate transaminase: KPNIH31_21795.
  Hydroxypyruvate <=> D-Glycerate. D-Glycerate + NADP+ <=> Hydroxypyruvate + NADPH + H+ (R01392, EC 1.1.1.79, 1.1.1.81). Catalysed by glyoxylate/hydroxypyruvate/2-ketogluconate reductase: KPNIH31_24635; glyoxylate/hydroxypyruvate reductase: ghrA, KPNIH31_19570.
  Uridine <=> alpha-D-Ribose 1-phosphate. Uridine + Orthophosphate <=> Uracil + alpha-D-Ribose 1-phosphate (R01876, EC 2.4.2.2, 2.4.2.3). Catalysed by uridine phosphorylase: KPNIH31_00935; purine/pyrimidine-nucleoside phosphorylase: KPNIH31_05760.
  D-Ribulose 1-phosphate <=> Glycerone phosphate. D-Ribulose 1-phosphate <=> Glycerone phosphate + Glycolaldehyde (R12696, EC 4.1.2.17). Catalysed by L-fuculose-phosphate aldolase: KPNIH31_20530.
  D-Xylulose <=> D-Xylulose 5-phosphate. ATP + D-Xylulose <=> ADP + D-Xylulose 5-phosphate (R01639, EC 2.7.1.17). Catalysed by xylulokinase: KPNIH31_17145, KPNIH31_24700.
  Coproporphyrin III <=> Fe-coproporphyrin III. Fe-coproporphyrin III + 2 H+ <=> Coproporphyrin III + Fe2+ (R11329, EC 4.99.1.9). Catalysed by protoporphyrin/coproporphyrin ferrochelatase: KPNIH31_06425.
  L-Leucine <=> 4-Methyl-2-oxopentanoate. L-Leucine + 2-Oxoglutarate <=> 4-Methyl-2-oxopentanoate + L-Glutamate (R01090, EC 2.6.1.42). Catalysed by branched-chain amino acid aminotransferase: KPNIH31_00635.
  D-Fructose 6-phosphate <=> D-Mannose 6-phosphate. D-Mannose 6-phosphate <=> D-Fructose 6-phosphate (R00772, EC 5.3.1.8). Catalysed by mannose-6-phosphate isomerase: KPNIH31_11640.
  Oxaloacetate <=> L-Aspartate. L-Aspartate + 2-Oxoglutarate <=> Oxaloacetate + L-Glutamate (R00355, EC 2.6.1.1). Catalysed by aspartate aminotransferase: KPNIH31_09085.
  Pyruvate <=> L-Alanine. L-Alanine + 2-Oxoglutarate <=> Pyruvate + L-Glutamate (R00258, EC 2.6.1.2). Catalysed by alanine-synthesizing transaminase: KPNIH31_17860.
  N-Acetyl-L-citrulline <=> L-Citrulline. N-Acetyl-L-citrulline + H2O <=> Acetate + L-Citrulline (R09107, EC 3.5.1.16). Catalysed by acetylornithine deacetylase: KPNIH31_00515, KPNIH31_11375.
  Anthraniloyl-CoA <=> 2-Methylquinolin-4-ol. Anthraniloyl-CoA + 2 Malonyl-CoA <=> 2-Methylquinolin-4-ol + 3 CO2 + 3 CoA (R12049, EC 2.3.1.-). Catalysed by acyl carrier protein: KPNIH31_09745.
  Indoleglycerol phosphate <=> Indole. Indoleglycerol phosphate <=> Indole + D-Glyceraldehyde 3-phosphate (R02340, EC 4.2.1.20). Catalysed by tryptophan synthase alpha chain: KPNIH31_10620; tryptophan synthase beta chain: KPNIH31_10625.
  Acetate <=> Acetyl-CoA. ATP + Acetate + CoA <=> AMP + Diphosphate + Acetyl-CoA (R00235, EC 6.2.1.1). Catalysed by acetyl-CoA synthetase: KPNIH31_01765.
  CO2 <=> Formate. CO2 + Hydrogen <=> Formate (R12754, EC 1.17.98.5). Catalysed by formate dehydrogenase (hydrogenase) / hydrogen-dependent carbon dioxide reductase: KPNIH31_01785, KPNIH31_01790, KPNIH31_14495.
  5,10-Methylenetetrahydrofolate <=> 5-Methyltetrahydrofolate. 5-Methyltetrahydrofolate + NAD+ <=> 5,10-Methylenetetrahydrofolate + NADH + H+ (R07168, EC 1.5.1.54). Catalysed by methylenetetrahydrofolate reductase (NADH): metF (KPNIH31_00480).
  Thiamin monophosphate <=> Thiamine. Thiamin monophosphate + H2O <=> Thiamine + Orthophosphate (R02135, EC 3.1.3.1, 3.1.3.100). Catalysed by alkaline phosphatase: KPNIH31_05720; ribosome biogenesis GTPase / thiamine phosphate phosphatase: KPNIH31_02235.
  3-Ureidopropionate <=> beta-Alanine. 3-Ureidopropionate + H2O <=> beta-Alanine + CO2 + Ammonia (R00905, EC 3.5.1.6). Catalysed by beta-ureidopropionase / N-carbamoyl-L-amino-acid hydrolase: KPNIH31_07085, KPNIH31_09115.
  (R)-3-Ureidoisobutyrate <=> (R)-3-Amino-2-methylpropanoate. (R)-3-Ureidoisobutyrate + H2O <=> (R)-3-Amino-2-methylpropanoate + CO2 + Ammonia (R04666, EC 3.5.1.6). Catalysed by beta-ureidopropionase / N-carbamoyl-L-amino-acid hydrolase: KPNIH31_07085, KPNIH31_09115.
  L-Threonine <=> 2-Oxobutanoate. L-Threonine <=> 2-Oxobutanoate + Ammonia (R00996, EC 4.3.1.19). Catalysed by threonine dehydratase: KPNIH31_00645, KPNIH31_15850.
  7,8-Dihydroneopterin 3'-triphosphate <=> 6-Pyruvoyltetrahydropterin. 7,8-Dihydroneopterin 3'-triphosphate <=> 6-Pyruvoyltetrahydropterin + Triphosphate (R04286, EC 4.2.3.12). Catalysed by 6-pyruvoyltetrahydropterin/6-carboxytetrahydropterin synthase: KPNIH31_20355.
  Ammonia <=> L-Glutamine. ATP + L-Glutamate + Ammonia <=> ADP + Orthophosphate + L-Glutamine (R00253, EC 6.3.1.2). Catalysed by glutamine synthetase: glnA (KPNIH31_00155).
  (2R)-3-Sulfolactate <=> 3-Sulfopyruvate. (2R)-3-Sulfolactate + NAD+ <=> 3-Sulfopyruvate + NADH + H+ (R07136, EC 1.1.1.37). Catalysed by malate dehydrogenase: KPNIH31_23225.
  L-Aspartate 4-semialdehyde <=> L-2,4-Diaminobutanoate. L-Glutamate + L-Aspartate 4-semialdehyde <=> 2-Oxoglutarate + L-2,4-Diaminobutanoate (R06977, EC 2.6.1.76). Catalysed by diaminobutyrate-2-oxoglutarate transaminase: KPNIH31_13165.
  3-Oxopropanoate <=> Acetyl-CoA. 3-Oxopropanoate + CoA + NAD+ <=> Acetyl-CoA + CO2 + NADH + H+ (R00705, EC 1.2.1.18, 1.2.1.27). Catalysed by malonate-semialdehyde dehydrogenase (acetylating) / methylmalonate-semialdehyde dehydrogenase: KPNIH31_05270.
  3-Oxopropanoate <=> Acetyl-CoA. 3-Oxopropanoate + CoA + NADP+ <=> Acetyl-CoA + CO2 + NADPH + H+ (R00706, EC 1.2.1.18). Catalysed by malonate-semialdehyde dehydrogenase (acetylating) / methylmalonate-semialdehyde dehydrogenase: KPNIH31_05270.
  O-Phospho-L-homoserine <=> L-Threonine. O-Phospho-L-homoserine + H2O <=> L-Threonine + Orthophosphate (R01466, EC 4.2.3.1). Catalysed by threonine synthase: KPNIH31_04220.
  Reduced FMN <=> FMN. Reduced FMN + NAD+ <=> FMN + NADH + H+ (R05705, EC 1.5.1.36, 1.5.1.41). Catalysed by flavin reductase (NADH): hpaC (KPNIH31_04695); NAD(P)H-flavin reductase: fre (KPNIH31_00995).
  1-Dephospho-KDO2-lipid A <=> 1-PEtN-KDO2-lipid A. Phosphatidylethanolamine + 1-Dephospho-KDO2-lipid A <=> Diacylglycerol + 1-PEtN-KDO2-lipid A (R12202, EC 2.7.8.43). Catalysed by lipid A ethanolaminephosphotransferase: KPNIH31_08310.
  L-Serine <=> Pyruvate. L-Serine <=> Pyruvate + Ammonia (R00220, EC 4.3.1.17, 4.3.1.19). Catalysed by L-serine dehydratase: KPNIH31_16045, KPNIH31_20460; threonine dehydratase: KPNIH31_00645, KPNIH31_15850.
  8-Amino-7-(carboxyamino)nonanoate <=> Dethiobiotin. 8-Amino-7-(carboxyamino)nonanoate + ATP <=> Dethiobiotin + ADP + Orthophosphate (R12934, EC 6.3.3.3). Catalysed by dethiobiotin synthetase: bioD, KPNIH31_11970.
  Decaprenol phosphate + UDP-N-acetyl-D-glucosamine <=> GlcNAc-pyrophosphoryldecaprenol. UDP-N-acetyl-D-glucosamine + Decaprenol phosphate <=> UMP + GlcNAc-pyrophosphoryldecaprenol (R12075, EC 2.7.8.35). Catalysed by UDP-GlcNAc:undecaprenyl-phosphate/decaprenyl-phosphate GlcNAc-1-phosphate transferase: KPNIH31_00710.
  1D-myo-Inositol 3-phosphate <=> myo-Inositol. 1D-myo-Inositol 3-phosphate + H2O <=> myo-Inositol + Orthophosphate (R01187, EC 3.1.3.25). Catalysed by myo-inositol-1(or 4)-monophosphatase: KPNIH31_01635, KPNIH31_07400, KPNIH31_19085.
  Glycerone <=> Glycerone phosphate. ATP + Glycerone <=> ADP + Glycerone phosphate (R01011, EC 2.7.1.29). Catalysed by glycerone kinase: KPNIH31_22510.
  6-Phospho-D-gluconate <=> 2-Dehydro-3-deoxy-6-phospho-D-gluconate. 6-Phospho-D-gluconate <=> 2-Dehydro-3-deoxy-6-phospho-D-gluconate + H2O (R02036, EC 4.2.1.12). Catalysed by phosphogluconate dehydratase: KPNIH31_16245.
  (S)-Malate <=> Pyruvate + CO2. (S)-Malate + NADP+ <=> Pyruvate + CO2 + NADPH + H+ (R00216, EC 1.1.1.40). Catalysed by malate dehydrogenase (oxaloacetate-decarboxylating)(NADP+): KPNIH31_18755.
  sn-Glycerol 3-phosphate <=> 1-Acyl-sn-glycerol 3-phosphate. sn-Glycerol 3-phosphate + Acyl-CoA <=> 1-Acyl-sn-glycerol 3-phosphate + CoA (R00851, EC 2.3.1.15). Catalysed by glycerol-3-phosphate O-acyltransferase: KPNIH31_01460.
  1-Acyl-sn-glycerol 3-phosphate <=> Phosphatidate. Phosphatidate + CoA <=> 1-Acyl-sn-glycerol 3-phosphate + Acyl-CoA (R02241, EC 2.3.1.51). Catalysed by 1-acyl-sn-glycerol-3-phosphate acyltransferase: KPNIH31_21900.
  (S)-1-Pyrroline-5-carboxylate <=> L-Proline. L-Proline + NAD+ <=> (S)-1-Pyrroline-5-carboxylate + NADH + H+ (R01248, EC 1.5.1.2). Catalysed by pyrroline-5-carboxylate reductase: KPNIH31_05730.
  3-(Methylthio)propanoate <=> 3-(Methylthio)propanoyl-CoA. ATP + 3-(Methylthio)propanoate + CoA <=> AMP + Diphosphate + 3-(Methylthio)propanoyl-CoA (R10820, EC 6.2.1.44). Catalysed by 3-(methylthio)propionyl---CoA ligase: KPNIH31_09940.
  1,6-Anhydro-N-acetyl-beta-muramate <=> N-Acetylmuramic acid 6-phosphate. ATP + 1,6-Anhydro-N-acetyl-beta-muramate + H2O <=> ADP + N-Acetylmuramic acid 6-phosphate (R12755, EC 2.7.1.170). Catalysed by anhydro-N-acetylmuramic acid kinase: anmK (KPNIH31_14095).
  Prephenate <=> L-Arogenate. Oxaloacetate + L-Arogenate <=> L-Aspartate + Prephenate (R01731, EC 2.6.1.57). Catalysed by aromatic-amino-acid transaminase: KPNIH31_01530, KPNIH31_11210.
  alpha-D-Glucose 6-phosphate <=> D-Glucose 1-phosphate. D-Glucose 1-phosphate <=> alpha-D-Glucose 6-phosphate (R00959, EC 5.4.2.2). Catalysed by phosphoglucomutase: KPNIH31_07820.
  Pectin <=> Pectate. Pectin + n H2O <=> n Methanol + Pectate (R02362, EC 3.1.1.11). Catalysed by pectinesterase: KPNIH31_08215.
  L-Ornithine <=> D-Ornithine (R00672, EC 5.1.1.10, 5.1.1.12). Catalysed by ornithine racemase: KPNIH31_17980; amino-acid racemase: KPNIH31_20990.
  L-Arogenate <=> L-Phenylalanine. L-Arogenate <=> L-Phenylalanine + H2O + CO2 (R00691, EC 4.2.1.51, 4.2.1.91). Catalysed by cyclohexadienyl dehydratase: KPNIH31_19585; chorismate mutase / prephenate dehydratase: pheA.
  N-Acetyl-D-glucosamine <=> N-Acetyl-D-glucosamine 6-phosphate. ATP + N-Acetyl-D-glucosamine <=> ADP + N-Acetyl-D-glucosamine 6-phosphate (R01201, EC 2.7.1.59). Catalysed by N-acetylglucosamine kinase: KPNIH31_09880.
  Nitrate <=> Nitrite. Nitrate + Hydroquinone <=> Nitrite + Quinone + H2O (R09497, EC 1.7.5.1). Catalysed by nitrate reductase / nitrite oxidoreductase, alpha subunit: narZ; nitrate reductase / nitrite oxidoreductase, beta subunit: narH; nitrate reductase gamma subunit: narI.
  UDP-glucuronate <=> UDP-D-galacturonate (R01385, EC 5.1.3.6). Catalysed by UDP-glucuronate 4-epimerase: KPNIH31_16950.
  Hexadecanoic acid <=> Palmitoyl-CoA. ATP + Hexadecanoic acid + CoA <=> AMP + Palmitoyl-CoA + Diphosphate (R01280, EC 6.2.1.3). Catalysed by long-chain-fatty-acid---CoA ligase: KPNIH31_16005.
  Ubiquinone + NADH + H+ => Ubiquinol + NAD+. Ubiquinone + NADH + H+ + 4 H+ <=> Ubiquinol + NAD+ + 4 H+ (R11945, EC 7.1.1.2). Catalysed by NADH-quinone oxidoreductase subunit A: KPNIH31_17845; NADH-quinone oxidoreductase subunit B: KPNIH31_17840; NADH-quinone oxidoreductase subunit E: KPNIH31_17830; NADH-quinone oxidoreductase subunit F: KPNIH31_17825; NADH-quinone oxidoreductase subunit G: KPNIH31_17820; NADH-quinone oxidoreductase subunit H: KPNIH31_17815; NADH-quinone oxidoreductase subunit I: KPNIH31_17810; NADH-quinone oxidoreductase subunit J: KPNIH31_17805; NADH-quinone oxidoreductase subunit K: KPNIH31_17800; NADH-quinone oxidoreductase subunit L: KPNIH31_17795; NADH-quinone oxidoreductase subunit M: KPNIH31_17790; NADH-quinone oxidoreductase subunit N: KPNIH31_17785; NADH-quinone oxidoreductase subunit C/D: KPNIH31_17835.
  D-Ribose 5-phosphate <=> 5-Phospho-alpha-D-ribose 1-diphosphate. ATP + D-Ribose 5-phosphate <=> AMP + 5-Phospho-alpha-D-ribose 1-diphosphate (R01049, EC 2.7.6.1). Catalysed by ribose-phosphate pyrophosphokinase: KPNIH31_15635.
  2-Oxoadipate <=> Glutaryl-CoA. 2-Oxoadipate + CoA + NAD+ <=> Glutaryl-CoA + CO2 + NADH + H+ (R01933, EC 1.2.1.-). Catalysed by dihydrolipoyl dehydrogenase: KPNIH31_02800, KPNIH31_03580; 2-oxoglutarate dehydrogenase E2 component (dihydrolipoamide succinyltransferase): KPNIH31_07945.
  Malonyl-[acyl-carrier protein] + Hexadecanoyl-[acp] <=> 3-Oxostearoyl-[acp]. Hexadecanoyl-[acp] + Malonyl-[acyl-carrier protein] <=> 3-Oxostearoyl-[acp] + Acyl-carrier protein + CO2 (R07762, EC 2.3.1.179, 2.3.1.41). Catalysed by 3-oxoacyl-[acyl-carrier-protein] synthase I: KPNIH31_18055; 3-oxoacyl-[acyl-carrier-protein] synthase II: KPNIH31_09750, KPNIH31_13025.
  3-Oxostearoyl-[acp] <=> (3R)-3-Hydroxyoctadecanoyl-[acyl-carrier protein]. 3-Oxostearoyl-[acp] + NADPH + H+ <=> (3R)-3-Hydroxyoctadecanoyl-[acyl-carrier protein] + NADP+ (R07763, EC 1.1.1.100). Catalysed by 3-oxoacyl-[acyl-carrier protein] reductase: KPNIH31_02825, KPNIH31_07350, fabG, KPNIH31_12660.
  (3R)-3-Hydroxyoctadecanoyl-[acyl-carrier protein] <=> (2E)-Octadecenoyl-[acp]. (3R)-3-Hydroxyoctadecanoyl-[acyl-carrier protein] <=> (2E)-Octadecenoyl-[acp] + H2O (R07764, EC 2.3.1.-, 4.2.1.-). Catalysed by 3-hydroxyacyl-[acyl-carrier-protein] dehydratase: KPNIH31_03185.
  (2E)-Octadecenoyl-[acp] <=> Octadecanoyl-[acyl-carrier protein]. (2E)-Octadecenoyl-[acp] + NADH + H+ <=> Octadecanoyl-[acyl-carrier protein] + NAD+ (R07765, EC 1.3.1.9). Catalysed by enoyl-[acyl-carrier protein] reductase I: KPNIH31_10815.
  Octanoic acid <=> [Lipoyl-carrier protein E2]-N6-octanoyl-L-lysine. ATP + Octanoic acid + Lipoyl-carrier protein E2 <=> [Lipoyl-carrier protein E2]-N6-octanoyl-L-lysine + AMP + Diphosphate (R12429, EC 6.3.1.20). Catalysed by lipoate---protein ligase: lplA (KPNIH31_04320).
  Retinol <=> Retinal. Retinol + NAD+ <=> Retinal + NADH + H+ (R02124, EC 1.1.1.1). Catalysed by S-(hydroxymethyl)glutathione dehydrogenase / alcohol dehydrogenase: KPNIH31_13965; alcohol dehydrogenase, propanol-preferring: adhP (KPNIH31_13440).
  CoA <=> Acyl-carrier protein. CoA + Apo-[acyl-carrier protein] <=> Adenosine 3',5'-bisphosphate + Acyl-carrier protein (R01625, EC 2.7.8.7). Catalysed by holo-[acyl-carrier protein] synthase: acpS (KPNIH31_19205); enterobactin synthetase component D / holo-[acyl-carrier protein] synthase: KPNIH31_07255.
  Acyl-carrier protein <=> Pantetheine 4'-phosphate. Acyl-carrier protein + H2O <=> Pantetheine 4'-phosphate + Apo-[acyl-carrier protein] (R01623, EC 3.1.4.14). Catalysed by acyl carrier protein phosphodiesterase: KPNIH31_05865.
  Pantetheine 4'-phosphate <=> Dephospho-CoA. Dephospho-CoA + H2O <=> Pantetheine 4'-phosphate + AMP (R03036, EC 3.6.1.9). Catalysed by nucleoside triphosphate diphosphatase: mazG (KPNIH31_20385).
  Acetoacetyl-CoA <=> (S)-3-Hydroxybutanoyl-CoA. (S)-3-Hydroxybutanoyl-CoA + NADP+ <=> Acetoacetyl-CoA + NADPH + H+ (R01976, EC 1.1.1.157). Catalysed by 3-hydroxybutyryl-CoA dehydrogenase: KPNIH31_11435.
  (S)-3-Hydroxybutanoyl-CoA <=> (R)-3-Hydroxybutanoyl-CoA (R03276, EC 5.1.2.3). Catalysed by 3-hydroxyacyl-CoA dehydrogenase / enoyl-CoA hydratase / 3-hydroxybutyryl-CoA epimerase: fadJ; 3-hydroxyacyl-CoA dehydrogenase / enoyl-CoA hydratase / 3-hydroxybutyryl-CoA epimerase / enoyl-CoA isomerase: fadB.
  3-Oxopropanoate <=> beta-Alanine. beta-Alanine + 2-Oxoglutarate <=> 3-Oxopropanoate + L-Glutamate (R00908, EC 2.6.1.19, 2.6.1.55). Catalysed by 4-aminobutyrate aminotransferase: KPNIH31_24165; 4-aminobutyrate aminotransferase / (S)-3-amino-2-methylpropionate transaminase / 5-aminovalerate transaminase: KPNIH31_02870; taurine---2-oxoglutarate transaminase: KPNIH31_07130.
  Propanoyl-CoA <=> Propanoyl phosphate. Propanoyl-CoA + Orthophosphate <=> Propanoyl phosphate + CoA (R00921, EC 2.3.1.222, 2.3.1.8). Catalysed by phosphate acetyltransferase: KPNIH31_17895; phosphate propanoyltransferase: KPNIH31_20770.
  Propanoyl-CoA <=> 2-Methylacetoacetyl-CoA. Propanoyl-CoA + Acetyl-CoA <=> CoA + 2-Methylacetoacetyl-CoA (R00927, EC 2.3.1.16). Catalysed by acetyl-CoA acyltransferase: fadA, fadI.
  2,5-Dichloro-4-oxohex-2-enedioate <=> 2,5-Dichloro-carboxymethylenebut-2-en-4-olide. 2,5-Dichloro-carboxymethylenebut-2-en-4-olide + H2O <=> 2,5-Dichloro-4-oxohex-2-enedioate (R06835, EC 3.1.1.45). Catalysed by carboxymethylenebutenolidase: KPNIH31_00930.
  Fumarate <=> L-Aspartate. L-Aspartate <=> Fumarate + Ammonia (R00490, EC 4.3.1.1). Catalysed by aspartate ammonia-lyase: aspA (KPNIH31_02075).
  L-Glutamate <=> L-Glutamine. L-Glutamine + H2O <=> L-Glutamate + Ammonia (R00256, EC 3.5.1.2, 6.3.5.5). Catalysed by glutaminase: KPNIH31_12345; carbamoyl-phosphate synthase large subunit: carB; carbamoyl-phosphate synthase small subunit: KPNIH31_04010.
  2-Oxoglutaramate <=> 2-Oxoglutarate. 2-Oxoglutaramate + H2O <=> 2-Oxoglutarate + Ammonia (R00269, EC 3.5.1.3). Catalysed by omega-amidase: KPNIH31_02980.
  L-Glutamate <=> D-Glutamate (R00260, EC 5.1.1.3). Catalysed by glutamate racemase: KPNIH31_00565.
  2-Oxoglutarate <=> L-Glutamate. 2 L-Glutamate + NADP+ <=> L-Glutamine + 2-Oxoglutarate + NADPH + H+ (R00114, EC 1.4.1.13). Catalysed by glutamate synthase (NADPH) large chain: gltB; glutamate synthase (NADPH) small chain: KPNIH31_23115.
  L-Glutamate <=> (S)-1-Pyrroline-5-carboxylate. (S)-1-Pyrroline-5-carboxylate + NAD+ + 2 H2O <=> L-Glutamate + NADH + H+ (R00707, EC 1.2.1.88). Catalysed by RHH-type transcriptional regulator, proline utilization regulon repressor / proline dehydrogenase / delta 1-pyrroline-5-carboxylate dehydrogenase: putA.
  2-Oxoglutarate <=> L-Glutamate. L-Glutamate + NAD+ + H2O <=> 2-Oxoglutarate + Ammonia + NADH + H+ (R00243, EC 1.4.1.3). Catalysed by glutamate dehydrogenase (NAD(P)+): KPNIH31_11515.
  2-Hydroxy-3-oxopropanoate <=> 2-Dehydro-3-deoxy-D-glucarate. 2-Hydroxy-3-oxopropanoate + Pyruvate <=> 2-Dehydro-3-deoxy-D-glucarate (R03277, EC 4.1.2.20). Catalysed by 2-dehydro-3-deoxyglucarate aldolase: KPNIH31_22725.
  Glyoxylate <=> Glycolate. Glycolate + NADP+ <=> Glyoxylate + NADPH + H+ (R00465, EC 1.1.1.79). Catalysed by glyoxylate/hydroxypyruvate/2-ketogluconate reductase: KPNIH31_24635; glyoxylate/hydroxypyruvate reductase: ghrA, KPNIH31_19570.
  (4R)-4-Hydroxy-2-oxoglutarate <=> L-erythro-4-Hydroxyglutamate. L-erythro-4-Hydroxyglutamate + 2-Oxoglutarate <=> (4R)-4-Hydroxy-2-oxoglutarate + L-Glutamate (R05052, EC 2.6.1.1). Catalysed by aspartate aminotransferase: KPNIH31_09085.
  L-erythro-4-Hydroxyglutamate <=> L-1-Pyrroline-3-hydroxy-5-carboxylate. L-1-Pyrroline-3-hydroxy-5-carboxylate + NAD+ + 2 H2O <=> L-erythro-4-Hydroxyglutamate + NADH + H+ (R04444, EC 1.2.1.88). Catalysed by RHH-type transcriptional regulator, proline utilization regulon repressor / proline dehydrogenase / delta 1-pyrroline-5-carboxylate dehydrogenase: putA.
  L-erythro-4-Hydroxyglutamate <=> L-1-Pyrroline-3-hydroxy-5-carboxylate. L-1-Pyrroline-3-hydroxy-5-carboxylate + NADP+ + 2 H2O <=> L-erythro-4-Hydroxyglutamate + NADPH + H+ (R04445, EC 1.2.1.88). Catalysed by RHH-type transcriptional regulator, proline utilization regulon repressor / proline dehydrogenase / delta 1-pyrroline-5-carboxylate dehydrogenase: putA.
  L-erythro-4-Hydroxyglutamate <=> L-4-Hydroxyglutamate semialdehyde. L-erythro-4-Hydroxyglutamate + NADH + H+ <=> L-4-Hydroxyglutamate semialdehyde + NAD+ + H2O (R05051, EC 1.2.1.88). Catalysed by RHH-type transcriptional regulator, proline utilization regulon repressor / proline dehydrogenase / delta 1-pyrroline-5-carboxylate dehydrogenase: putA.
  Glycolaldehyde <=> Glycolate. Glycolaldehyde + NAD+ + H2O <=> Glycolate + NADH + H+ (R01333, EC 1.2.1.21). Catalysed by lactaldehyde dehydrogenase / glycolaldehyde dehydrogenase: KPNIH31_11570.
  Pyridoxine <=> Pyridoxine phosphate. ATP + Pyridoxine <=> ADP + Pyridoxine phosphate (R01909, EC 2.7.1.35). Catalysed by pyridoxine kinase: KPNIH31_14075, pdxK (KPNIH31_18590).
  Pyridoxine <=> Pyridoxine phosphate. Pyridoxine + Orthophosphate <=> Pyridoxine phosphate + H2O (R01911, EC 3.1.3.74). Catalysed by sugar-phosphatase / pyridoxal phosphatase: KPNIH31_00910.
  Glycine <=> L-2-Amino-3-oxobutanoic acid. Acetyl-CoA + Glycine <=> CoA + L-2-Amino-3-oxobutanoic acid (R00371, EC 2.3.1.29). Catalysed by glycine C-acetyltransferase: KPNIH31_24870.
  Glycine <=> L-Threonine. L-Threonine <=> Glycine + Acetaldehyde (R00751, EC 4.1.2.48). Catalysed by threonine aldolase: KPNIH31_08815.
  L-Threonine <=> L-2-Amino-3-oxobutanoic acid. L-Threonine + NAD+ <=> L-2-Amino-3-oxobutanoic acid + NADH + H+ (R01465, EC 1.1.1.103). Catalysed by threonine 3-dehydrogenase: tdh (KPNIH31_24865).
  Ammonia <=> Hydroxylamine. Ammonia + NAD+ + H2O <=> Hydroxylamine + NADH + H+ (R00143, EC 1.7.99.1). Catalysed by hydroxylamine reductase: KPNIH31_08835.
  Carbamoyl phosphate + Oxamate <=> Oxalureate. Carbamoyl phosphate + Oxamate <=> Orthophosphate + Oxalureate (R02937, EC 2.1.3.5). Catalysed by oxamate carbamoyltransferase: KPNIH31_12985.
  Acetate <=> Acetyl adenylate. ATP + Acetate <=> Diphosphate + Acetyl adenylate (R00316, EC 6.2.1.1). Catalysed by acetyl-CoA synthetase: KPNIH31_01765.
  Acetyl adenylate <=> Acetyl-CoA. Acetyl adenylate + CoA <=> AMP + Acetyl-CoA (R00236, EC 6.2.1.1). Catalysed by acetyl-CoA synthetase: KPNIH31_01765.
  Acetaldehyde <=> Acetate. Acetaldehyde + NADP+ + H2O <=> Acetate + NADPH + H+ (R00711, EC 1.2.1.-). Catalysed by aldehyde dehydrogenase: KPNIH31_19620.
  Acetaldehyde <=> Phosphonoacetaldehyde. Phosphonoacetaldehyde + H2O <=> Acetaldehyde + Orthophosphate (R00747, EC 3.11.1.1). Catalysed by phosphonoacetaldehyde hydrolase: KPNIH31_25455.
